One subsystem of SRR9220585.asm1 (Gibbons-Lab/2021_microbiome_course_data), a genome-scale metabolic model of an organism or community that the file does not name: 6 reactions and 12 genes.
The model file names no subsystems; reactions are grouped by the subsystem or pathway that their identifiers have in BiGG, VMH, KEGG or MetaCyc, so a group may be only a fragment of its pathway.

1. Deamino-NAD+ nucleotidohydrolase, EC 3.6.1.22, 3.6.1.9
   Deamino-NAD+ + H2O -> AMP + 2 H+ + Nicotinate D-ribonucleotide  (cytosol)
   Genes: k141_1452_7 or k141_1658_11
   KEGG R03004; MetaNetX MNXR97624

2. 5'-nucleotidase, EC 3.1.3.-, 3.1.3.5
   H2O + Nicotinate D-ribonucleotide -> Nicotinate D-ribonucleoside + Phosphate  (cytosol)
   Genes: k141_1726_258 or k141_1990_34 or k141_360_115 or k141_890_19
   Rhea 30935, 30936; KEGG R03346; MetaNetX MNXR102027

3. Nicotinate-mononucleotide adenylyltransferase, EC 6.3.5.1
   ATP + Deamino-NAD+ + L-Glutamine + H2O -> AMP + L-Glutamate + H+ + NAD+ + Diphosphate  (cytosol)
   Genes: k141_10_128 or k141_1381_5 or k141_251_180
   Rhea 24384, 24385; KEGG R00257; MetaNetX MNXR97678

4. Nicotinamide ribonucleotide phosphohydrolase, EC 3.1.3.-, 3.1.3.5
   H2O + NMN -> Phosphate + N Ribosylnicotinamide  (cytosol)
   Genes: k141_1726_258 or k141_1990_34 or k141_360_115 or k141_890_19
   Rhea 30815, 30816; KEGG R02323; MetaNetX MNXR101970

5. Purine nucleoside phosphorylase, EC 2.4.2.1
   Phosphate + N Ribosylnicotinamide <-> H+ + Nicotinamide + Alpha-D-Ribose 1-phosphate  (cytosol)
   Genes: k141_261_3 or k141_522_40 or k141_528_147
   KEGG R02294; MetaNetX MNXR103048

6. Nucleotide phosphatase, EC 2.4.2.1
   H+ + Nicotinate + Alpha-D-Ribose 1-phosphate -> Nicotinate D-ribonucleoside + Phosphate  (cytosol)
   Genes: k141_522_40
   KEGG R02295; MetaNetX MNXR102011

Subsystem: NAD Metabolism